# Cardiolipin Biosynthesis CL(18:1(11Z)/16:0/18:2(9Z,12Z)/16:0) (SMP0093906, PW094927)

Organism: Rattus norvegicus
Category: Metabolite Pathway / Metabolic

## Summary
Cardiolipin (CL) is an important component of the inner mitochondrial membrane where it constitutes about 20% of the total lipid composition. It is essential for the optimal function of numerous enzymes that are involved in mitochondrial energy metabolism (Wikipedia). Cardiolipin biosynthesis occurs mainly in the mitochondria, but there also exists an alternative synthesis route for CDP-diacylglycerol that takes place in the endoplasmic reticulum. This second route may supplement this pathway. All membrane-localized enzymes are coloured dark green in the image. First, dihydroxyacetone phosphate (or glycerone phosphate) from glycolysis is used by the cytosolic enzyme glycerol-3-phosphate dehydrogenase [NAD(+)] to synthesize sn-glycerol 3-phosphate. Second, the mitochondrial outer membrane enzyme glycerol-3-phosphate acyltransferase esterifies an acyl-group to the sn-1 position of sn-glycerol 3-phosphate to form 1-acyl-sn-glycerol 3-phosphate (lysophosphatidic acid or LPA). Third, the enzyme 1-acyl-sn-glycerol-3-phosphate acyltransferase converts LPA into phosphatidic acid (PA or 1,2-diacyl-sn-glycerol 3-phosphate) by esterifying an acyl-group to the sn-2 position of the glycerol backbone. PA is then transferred to the inner mitochondrial membrane to continue cardiolipin synthesis. Fourth, magnesium-dependent phosphatidate cytidylyltransferase catalyzes the conversion of PA into CDP-diacylglycerol. Fifth, CDP-diacylglycerol--glycerol-3-phosphate 3-phosphatidyltransferase synthesizes phosphatidylglycerophosphate (PGP). Sixth, phosphatidylglycerophosphatase and protein-tyrosine phosphatase dephosphorylates PGP to form phosphatidylglycerol (PG). Last, cardiolipin synthase catalyzes the synthesis of cardiolipin by transferring a phosphatidyl group from a second CDP-diacylglycerol to PG. It requires a divalent metal cation cofactor.

## Reactions and transport
1. NADH + Dihydroxyacetone phosphate + Hydrogen Ion => NAD + Glycerol 3-phosphate; enzyme: Glycerol-3-phosphate dehydrogenase [NAD(+)], cytoplasmic (Gpd1l)
2. Glycerol 3-phosphate + cis-Vaccenoyl-CoA => Coenzyme A + LPA(18:1(11Z)/0:0); enzyme: Glycerol-3-phosphate acyltransferase 2, mitochondrial (Gpat2)
3. Palmityl-CoA + LPA(18:1(11Z)/0:0) => Coenzyme A + PA(18:1(11Z)/16:0); enzyme: 1-acylglycerol-3-phosphate O-acyltransferase 1
4. Transport: PA(18:1(11Z)/16:0) [Mitochondrial Outer Membrane] => PA(18:1(11Z)/16:0) [Mitochondrial Inner Membrane]
5. Cytidine triphosphate + PA(18:1(11Z)/16:0) => CDP-DG(18:1(11Z)/16:0) + Pyrophosphate; enzyme: Phosphatidate cytidylyltransferase (Cds2); EC 2.7.7.41
6. CDP-DG(18:1(11Z)/16:0) + Glycerol 3-phosphate => Cytidine monophosphate + PGP(18:1(11Z)/16:0); enzyme: CDP-diacylglycerol--glycerol-3-phosphate 3-phosphatidyltransferase (Pgs1); EC 2.7.8.5
7. Water + PGP(18:1(11Z)/16:0) => PG(18:1(11Z)/16:0) + Phosphate; enzyme: Phosphatidylglycerophosphatase and protein-tyrosine phosphatase 1 (Ptpmt1)
8. PG(18:1(11Z)/16:0) + CDP-DG(18:2(9Z,12Z)/16:0) => Cytidine monophosphate + CL(18:1(11Z)/16:0/18:2(9Z,12Z)/16:0); enzyme: Cardiolipin synthase (CMP-forming) (Crls1)

## Linked pathways
Glycolysis via Dihydroxyacetone phosphate

## Proteins
Phosphatidate cytidylyltransferase (Cds2, G3V8W2); Phosphatidylglycerophosphatase and protein-tyrosine phosphatase 1 (Ptpmt1, G3V7B6); CDP-diacylglycerol--glycerol-3-phosphate 3-phosphatidyltransferase (Pgs1, D4A5W8); Cardiolipin synthase (CMP-forming) (Crls1, Q5U2V5); Glycerol-3-phosphate dehydrogenase [NAD(+)] (Gpd1l, D3ZAP9); Glycerol-3-phosphate acyltransferase 2, mitochondrial (Gpat2, D3ZI76); 1-acylglycerol-3-phosphate O-acyltransferase 1

## Metabolites
CDP-DG(18:1(11Z)/16:0); CDP-DG(18:2(9Z,12Z)/16:0); CL(18:1(11Z)/16:0/18:2(9Z,12Z)/16:0); Coenzyme A; Cytidine monophosphate; Cytidine triphosphate; Dihydroxyacetone phosphate; Glycerol 3-phosphate; Hydrogen Ion; LPA(18:1(11Z)/0:0); NAD; NADH; PA(18:1(11Z)/16:0); PG(18:1(11Z)/16:0); PGP(18:1(11Z)/16:0); Palmityl-CoA; Phosphate; Pyrophosphate; Water; cis-Vaccenoyl-CoA

## References
PMID 15057822, PMID 22673903, PMID 15489334, PMID 15632090